A KEGG organism pathway
Organism: Cardinium endosymbiont of Oedothorax gibbosus (Prokaryotes > Bacteria > Bacteroidota > Cardinium)
Projected from a reference pathway through KEGG orthologs, so not all of it need apply to this organism.
Only part of this genome's gene assignments is listed here.

Reactions:
2-Oxoglutarate => Succinyl-CoA. 2-Oxoglutarate + CoA + NAD+ <=> Succinyl-CoA + CO2 + NADH + H+ (R08549, EC 1.2.1.105). Catalysed by dihydrolipoyl dehydrogenase: lpdA (CAOE_0036); 2-oxoglutarate dehydrogenase E2 component (dihydrolipoamide succinyltransferase): sucB (CAOE_0758).
2-Oxoadipate => Glutaryl-CoA. 2-Oxoadipate + CoA + NAD+ <=> Glutaryl-CoA + CO2 + NADH + H+ (R01933, EC 1.2.1.-). Catalysed by dihydrolipoyl dehydrogenase: lpdA; 2-oxoglutarate dehydrogenase E2 component (dihydrolipoamide succinyltransferase): sucB.
Pyruvate => Acetyl-CoA. Pyruvate + CoA + NAD+ <=> Acetyl-CoA + CO2 + NADH + H+ (R00209, EC 1.2.1.104). Catalysed by pyruvate dehydrogenase E1 component subunit alpha: pdhA (CAOE_0624); pyruvate dehydrogenase E1 component subunit beta: pdhB (CAOE_0897); dihydrolipoyl dehydrogenase: lpdA; pyruvate dehydrogenase E2 component (dihydrolipoyllysine-residue acetyltransferase): pdhC (CAOE_0467).
3-Methyl-2-oxobutanoic acid => 2-Methylpropanoyl-CoA. 3-Methyl-2-oxobutanoic acid + CoA + NAD+ <=> 2-Methylpropanoyl-CoA + CO2 + NADH + H+ (R01210, EC 1.2.1.25). Catalysed by dihydrolipoyl dehydrogenase: lpdA.
(S)-3-Methyl-2-oxopentanoic acid => (S)-2-Methylbutanoyl-CoA. (S)-3-Methyl-2-oxopentanoic acid + CoA + NAD+ <=> (S)-2-Methylbutanoyl-CoA + CO2 + NADH + H+ (R03171, EC 1.2.1.25). Catalysed by dihydrolipoyl dehydrogenase: lpdA.
4-Methyl-2-oxopentanoate => 3-Methylbutanoyl-CoA. 4-Methyl-2-oxopentanoate + CoA + NAD+ <=> 3-Methylbutanoyl-CoA + CO2 + NADH + H+ (R01651, EC 1.2.1.25). Catalysed by dihydrolipoyl dehydrogenase: lpdA.

The pathway described above: 2-Oxocarboxylic acid metabolism - Cardinium endosymbiont of Oedothorax gibbosus
KEGG pathway ceng01210
Class: Pathway map

2-Oxocarboxylic acids, also called 2-oxo acids and alpha-keto acids, are the most elementary set of metabolites that includes pyruvate (2-oxopropanoate), 2-oxobutanoate, oxaloacetate (2-oxosuccinate) and 2-oxoglutarate. This diagram illustrates the architecture of chain extension and modification reaction modules for 2-oxocarboxylic acids. The chain extension module RM001 is a tricarboxylic pathway where acetyl-CoA derived carbon is used to extend the chain length by one. The chain modification modules RM002 (including RM032) and RM033, together with a reductive amination step (RC00006 or RC00036), generate basic and branched-chain amino acids, respectively. The modification module RM030 is used in the biosynthesis of glucosinolates, a class of plant secondary metabolites, for conversion to oxime followed by addition of thio-glucose moiety. Furthermore, the chain extension from 2-oxoadipate to 2-oxosuberate is followed by coenzyme B biosynthesis in methonogenic archaea.

Modules complete in this genome:
Pyruvate oxidation, pyruvate => acetyl-CoA (M00307)
